Sphingolipid metabolism in an organism or community that the file does not name
Subsystem of AalgeraePRA109 (maureencarey/paradigm), a genome-scale metabolic model of an organism or community that the file does not name. It holds 3 reactions and 3 genes.
The model file names no subsystems; reactions are grouped by the subsystem or pathway that their identifiers have in BiGG, VMH, KEGG or MetaCyc, so a group may be only a fragment of its pathway.

1. Serine C palmitoyltransferase, EC 2.3.1.50
   H+ + Palmitoyl-CoA (n-C16:0CoA) + L-Serine => 3 Dehydrosphinganine + CO2 + Coenzyme A  (cytoplasm)
   Genes: (H311_04244-t26_1-p1 and H311_04564-t26_1-p1) or H311_04564-t26_1-p1

2. Ceramide 3 synthase  24C
   Ceramide 2 Phytosphingosinen C240 + H+ + Nicotinamide adenine dinucleotide phosphate - reduced + O2 => Ceramide 3 Phytosphingosinen C240OH + H2O + Nicotinamide adenine dinucleotide phosphate  (cytoplasm)
   Genes: H311_02676-t26_1-p1

3. Ceramide 3 synthase  26C
   Ceramide 2 Phytosphingosinen C260 + H+ + Nicotinamide adenine dinucleotide phosphate - reduced + O2 => Ceramide 3 Phytosphingosinen C260OH + H2O + Nicotinamide adenine dinucleotide phosphate  (cytoplasm)
   Genes: H311_02676-t26_1-p1

Genes: H311_04244-t26_1-p1, H311_04564-t26_1-p1, H311_02676-t26_1-p1